MGYG000313469.gff (ParkinsonLab/ChickenGIT_modeling): alpha-tomatine degradation
Organism: an organism or community that the file does not name
15 reactions and 1 gene.

reaction | equation | compartment | EC | gene rule | PMID
cellobiose glucohydrolase | H2O + CELB => 2 beta-D-Glucose | cytosol | 3.2.1.21 | MGYG000313469_142_619_2655 | -
cellobiose glucohydrolase | H2O + CELB => 2 D-Glucose | cytosol | 3.2.1.21 | MGYG000313469_142_619_2655 | -
beta-glucosidase (methyl-alpha-D-glucoside) | H2O + alpha-Methyl-D-glucoside <=> D-Glucose + Methanol | cytosol | 3.2.1.21 | MGYG000313469_142_619_2655 | -
beta-glucosidase | H2O + beta-Methylglucoside <=> D-Glucose + Methanol | cytosol | 3.2.1.21 | MGYG000313469_142_619_2655 | -
beta-D-Glucosyl-2-coumarinate glucohydrolase | H2O + beta-D-Glucosyl-2-coumarinate => D-Glucose + 2-Coumarinate | cytosol | 3.2.1.21 | MGYG000313469_142_619_2655 | -
D-Glucoside glucohydrolase | H2O + D-Glucoside => D-Glucose + ROH | cytosol | 3.2.1.21 | MGYG000313469_142_619_2655 | -
Cyanoglycoside glucohydrolase | H2O + Cyanoglycoside => D-Glucose + Cyanohydrin | cytosol | 3.2.1.21 | MGYG000313469_142_619_2655 | -
cellobiose glucohydrolase | H2O + beta-Cellobiose => 2 beta-D-Glucose | cytosol | 3.2.1.21 | MGYG000313469_142_619_2655 | -
cellobiose glucohydrolase | H2O + alpha-Cellobiose => 2 ALPHA-D-GLUCOSE | cytosol | 3.2.1.21 | MGYG000313469_142_619_2655 | -
Cyanoglycoside glucohydrolase | H2O + Cyanoglycoside => beta-D-Glucose + Cyanohydrin | cytosol | 3.2.1.21 | MGYG000313469_142_619_2655 | -
Cyanoglycoside glucohydrolase | H2O + Cyanoglycoside => Cyanohydrin + ALPHA-D-GLUCOSE | cytosol | 3.2.1.21 | MGYG000313469_142_619_2655 | -
beta-D-Glucosyl-2-coumarinate glucohydrolase | H2O + beta-D-Glucosyl-2-coumarinate => beta-D-Glucose + 2-Coumarinate | cytosol | 3.2.1.21 | MGYG000313469_142_619_2655 | -
beta-D-Glucosyl-2-coumarinate glucohydrolase | H2O + beta-D-Glucosyl-2-coumarinate => 2-Coumarinate + ALPHA-D-GLUCOSE | cytosol | 3.2.1.21 | MGYG000313469_142_619_2655 | -
1,4-beta-D-Glucan glucohydrolase | H2O + Cellulose => beta-D-Glucose | cytosol | 3.2.1.21 | MGYG000313469_142_619_2655 | -
Extracellular cellulose degradation | 499 H2O + Cellulose-e0 => 500 D-Glucose | extracellular space | 3.2.1.21 | MGYG000313469_142_619_2655 | -